# Protein export - Acinetobacter baumannii BJAB07104
KEGG pathway abj03060
Organism: Acinetobacter baumannii BJAB07104 (Prokaryotes > Bacteria > other Gammaproteobacteria > Acinetobacter)
The steps and any description are KEGG's general ones. This genome's genes are matched to them by orthology.
Class: Genetic Information Processing > Folding, sorting and degradation

Genes:
* BJAB07104_03346: Preprotein translocase subunit SecY [K03076]
* BJAB07104_00340: Preprotein translocase subunit SecE [K03073]
* BJAB07104_00390: Preprotein translocase subunit SecG [K03075]
* BJAB07104_03255: Preprotein translocase subunit SecD [K03072]
* BJAB07104_03256: Preprotein translocase subunit SecF [K03074]
* BJAB07104_03254: Preprotein translocase subunit YajC [K03210]
* BJAB07104_00020: Preprotein translocase subunit YidC [K03217]
* BJAB07104_03198: Preprotein translocase subunit SecA (ATPase, RNA helicase) [K03070; EC 7.4.2.8]
* BJAB07104_00582: Preprotein translocase subunit SecB [K03071]
* BJAB07104_00801: Signal recognition particle GTPase [K03106; EC 3.6.5.4]
* BJAB07104_01697: Signal recognition particle GTPase [K03110]
* BJAB07104_00523: Sec-independent protein secretion pathway component [K03116]
* BJAB07104_00522: Sec-independent protein secretion pathway component [K03117]
* BJAB07104_00521: Sec-independent protein secretion pathway component TatC [K03118]
* BJAB07104_02887: Signal peptidase I [K03100; EC 3.4.21.89]
* BJAB07104_00056: Lipoprotein signal peptidase [K03101; EC 3.4.23.36]
